One subsystem of blankName (saracardoso/Metabolic_Models), a genome-scale metabolic model of Homo sapiens: 8 reactions and 205 genes.

reaction | equation | compartment | EC | gene rule | PMID
MAR07624 | [protein]-omega-N-(ADP-D-ribosyl)-L-arginine + H2O -> [protein]-L-arginine + ADP-ribose | cytosol | 3.2.2.19 | ADPRH | -
MAR07622 | [protein]-L-arginine + H2O -> [protein]-L-citrulline + NH4+ | cytosol | 3.5.3.15 | PADI2 or PADI3 or PADI1 or PADI4 or PADI6 | - Closed in the default model.
MAR09735 | [protein]-L-citrulline + H2O -> [protein] + citrulline | cytosol | - | - | - Closed in the default model.
MAR07282 | [protein] + asparagine -> [protein]-L-asparagine + H2O | cytosol | - | - | -
MAR07621 | [protein] + arginine -> [protein]-L-arginine + H2O | cytosol | - | - | -
MAR07626 | H2O + N(omega)-(ADP-D-ribosyl)-L-arginine -> ADP-ribose + arginine | cytosol | 3.2.2.19 | ADPRH | -
MAR07617 | [protein]-L-tyrosine + ATP -> [protein]-tyrosine-phosphate + ADP + H+ | cytosol | 2.7.10.1, 2.7.10.2, 2.7.12.1, 2.7.12.2 | (ERBB2 and EGFR) or (MAP2K2 and MAP2K1) or (PTK2B and EPHA1 and LCK) or (FLT4 and KDR) or FGR or MATK or DYRK4 or BTK or FYN or CLK1 or INSRR or MUSK or MAP2K3 or EPHA3 or ROS1 or STYK1 or TNK2 or LTK or ERBB3 or MAP2K4 or TIE1 or FGFR2 or FGFR3 or TESK2 or EPHA8 or TXK or MAP2K7 or FGFR1 or EPHA6 or TYRO3 or JAK2 or ABL1 or PTK6 or HCK or BMX or FLT1 or CSK or DYRK1B or TYK2 or JAK3 or MET or EPHB6 or TESK1 or MAP2K6 or FRK or PTK7 or TTK or CLK4 or ITK or PDGFRB or ZAP70 or EPHA4 or TEK or FLT3 or SRMS or DYRK2 or EPHB2 or PDGFRA or EPHA7 or TEC or BLK or MAP2K5 or IGF1R or NTRK3 or LMTK3 or EPHA2 or ABL2 or DYRK3 or EPHA5 or NTRK2 or FER or MERTK or EPHB1 or KIT or DYRK1A or FGFR4 or JAK1 or DDR2 or RYK or MST1R or LMTK2 or SYK or RET or AXL or SPRYD3 or PBK or ROR2 or PTK2 or ALK or INSR or PEAK1 or TNK1 or YES1 or CLK2 or ERBB4 or CLK3 or FES or CSF1R or EPHB3 or EPHA10 or ROR1 or EPHB4 or SRC or NTRK1 or DDR1 or INSL3 or LYN or PRAG1 | - Closed in the default model.
MAR07618 | [protein]-tyrosine-phosphate + H2O -> [protein]-L-tyrosine + Pi | cytosol | 3.1.3.48 | PTPRN or PTPRU or EYA2 or PTPN3 or PTPN21 or PTPN18 or PTPN23 or CDC14A or DUSP13B or PTPRH or PTPRC or CDC14B or DUSP12 or SSH1 or PTPN4 or MTMR3 or CDKN3 or CDC25B or EYA1 or PTPRS or PTPRZ1 or DUSP3 or PTPMT1 or PTPN5 or DUSP16 or PTPN6 or PTP4A1 or EYA4 or EPM2A or DUSP22 or DNAJC6 or DUSP1 or DUSP4 or PTPRB or PTPN12 or STYXL1 or DUSP9 or PTPRE or PTPRA or DUSP26 or PTPN22 or DUSP5 or DUSP6 or SSH2 or PTPRF or DUSP10 or ACP1 or PTPN7 or DUSP11 or PTPRG or PTPRJ or DUSP15 or PTPRO or PTPN14 or PTPRK or PTPRR or PTPRD or PTPRN2 or DUSP2 or PTPDC1 or EYA3 or CDC25C or DUSP23 or DUSP19 or PTPN13 or CDC25A or DUSP7 or DUSP18 or PTPN9 or FRMPD2 or SSH3 or PTPRM or PTPN2 or PTPN11 or PTP4A2 or PTP4A3 or DUSP8 or DUSP28 or DUSP29 or DUSP21 or PTPRT or PTPN1 or STYXL2 or CHMP4A or TPTE or DUSP14 | - Closed in the default model.

Subsystem: Protein modification